AGORA2 Cronobacter sakazakii 2151: Ascorbate and aldarate metabolism
Organism: Cronobacter sakazakii 2151
5 reactions and 7 genes.

1. 2-Dehydro-3-deoxy-L-arabinonate hydro-lyase (2DDPENTHL), EC 4.2.1.43
   2-Dehydro-3-deoxy-L-pentonate => 2,5-Dioxopentanoate + H2O  (cytosol)
   Genes: gmd [WP_004386768.1] or UOI_RS0114685
   MetaNetX MNXR7131

2. galactarate dehydratase (GALCTD), EC 4.2.1.42
   D-Galactarate => 5-Dehydro-4-deoxy-D-glucarate + H2O  (cytosol)
   Genes: UOI_RS0113035 or UOI_RS0114625 or WP_015386515.1
   MetaNetX MNXR2498

3. glucarate dehydratase (GLCRD), EC 4.2.1.40
   D-glucarate(2-) => 5-Dehydro-4-deoxy-D-glucarate + H2O  (cytosol)
   Genes: WP_038876698.1
   MetaNetX MNXR2675

4. D-glucarate hydro-lyase (GLCRHL), EC 4.2.1.40
   D-glucarate(2-) => 2-Dehydro-3-deoxy-D-glucarate + H2O  (cytosol)
   Genes: WP_038876698.1
   MetaNetX MNXR17798

5. L-Gulono-1,4-lactone lactonohydrolase (LGCN14LACH)
   L-gulono-1,4-lactone + H2O <=> L-gulonate + H+  (cytosol)
   Genes: arfB [WP_004385443.1]

Genes: gmd, UOI_RS0114685, UOI_RS0113035, UOI_RS0114625, WP_015386515.1, WP_038876698.1, arfB